Fatty acid degradation in Geobacillus sp. (strain Y412MC52)
Subsystem of Path2Models BMID000000141119, a genome-scale metabolic model of Geobacillus sp. (strain Y412MC52). It holds 31 reactions and 42 genes.
The model assigns no subsystems; reactions are grouped by the KEGG pathway of their KEGG reaction, so a group may be only a fragment of its pathway. Arrows are two-way because the pipeline did not curate directions.

1. (S)-3-Hydroxybutanoyl-CoA hydro-lyase (MNXR1863_i), EC 4.2.1.-, 4.2.1.116, 4.2.1.17, 4.2.1.55
   H2O + crotonoyl-CoA(4-) <=> (S)-3-hydroxybutanoyl-CoA(4-)  (intracellular)
   Genes: GYMC52_1994 or GYMC52_2723 or GYMC52_1408 or MetaCyc_GH52_1081_MONOMER or MetaCyc_GH52_1484_MONOMER or MetaCyc_GH52_1647_MONOMER or MetaCyc_GH52_1727_MONOMER or MetaCyc_GH52_1969_MONOMER or MetaCyc_GH52_2047_MONOMER or MetaCyc_GH52_2082_MONOMER or MetaCyc_GH52_2083_MONOMER or MetaCyc_GH52_2817_MONOMER or MetaCyc_GH52_2909_MONOMER

2. (S)-3-Hydroxybutanoyl-CoA:NAD+ oxidoreductase (MNXR2899_i), EC 1.1.1.157, 1.1.1.211, 1.1.1.35
   H(+) + NADH(2-) + acetoacetyl-CoA(4-) <=> (S)-3-hydroxybutanoyl-CoA(4-) + NAD(+)  (intracellular)
   Genes: GYMC52_3113 or GYMC52_1234 or GYMC52_1407 or GYMC52_1991 or GYMC52_3484

3. (S)-hydroxyhexanoyl-CoA:NAD+ oxidoreductase (MNXR2901_i), EC 1.1.1.211, 1.1.1.35
   H(+) + NADH(2-) + 3-oxohexanoyl-CoA <=> (S)-3-hydroxyhexanoyl-CoA + NAD(+)  (intracellular)
   Genes: GYMC52_3113

4. (S)-Hydroxyhexanoyl-CoA hydro-lyase (MNXR1866_i), EC 4.2.1.-, 4.2.1.17, 4.2.1.74
   H2O + trans-hex-2-enoyl-CoA <=> (S)-3-hydroxyhexanoyl-CoA  (intracellular)
   Genes: GYMC52_1994 or GYMC52_2723

5. (S)-hydroxyoctanoyl-CoA:NAD+ oxidoreductase (MNXR2902_i), EC 1.1.1.211, 1.1.1.35
   H(+) + NADH(2-) + 3-oxooctanoyl-CoA <=> (S)-3-hydroxyoctanoyl-CoA + NAD(+)  (intracellular)
   Genes: GYMC52_3113

6. (S)-Hydroxyoctanoyl-CoA hydro-lyase (MNXR1867_i), EC 4.2.1.17, 4.2.1.74
   H2O + trans-oct-2-enoyl-CoA <=> (S)-3-hydroxyoctanoyl-CoA  (intracellular)
   Genes: GYMC52_1994 or GYMC52_2723

7. (S)-hydroxydecanoyl-CoA:NAD+ oxidoreductase (MNXR2903_i), EC 1.1.1.211, 1.1.1.35
   H(+) + NADH(2-) + 3-oxodecanoyl-CoA <=> (S)-3-hydroxydecanoyl-CoA + NAD(+)  (intracellular)
   Genes: GYMC52_3113

8. (S)-Hydroxydecanoyl-CoA hydro-lyase (MNXR1868_i), EC 4.2.1.17, 4.2.1.74
   H2O + trans-dec-2-enoyl-CoA <=> (S)-3-hydroxydecanoyl-CoA  (intracellular)
   Genes: GYMC52_1994 or GYMC52_2723 or MetaCyc_GH52_1081_MONOMER or MetaCyc_GH52_1484_MONOMER or MetaCyc_GH52_1647_MONOMER or MetaCyc_GH52_1727_MONOMER or MetaCyc_GH52_1969_MONOMER or MetaCyc_GH52_2047_MONOMER or MetaCyc_GH52_2082_MONOMER or MetaCyc_GH52_2083_MONOMER or MetaCyc_GH52_2817_MONOMER or MetaCyc_GH52_2909_MONOMER

9. (S)-3-hydroxydodecanoyl-CoA:NAD+ oxidoreductase (MNXR2904_i), EC 1.1.1.211, 1.1.1.35
   H(+) + NADH(2-) + 3-oxolauroyl-CoA <=> (S)-3-hydroxylauroyl-CoA + NAD(+)  (intracellular)
   Genes: GYMC52_3113

10. (S)-3-Hydroxydodecanoyl-CoA hydro-lyase (MNXR1869_i), EC 4.2.1.17, 4.2.1.74
   H2O + trans-dodec-2-enoyl-CoA(4-) <=> (S)-3-hydroxylauroyl-CoA  (intracellular)
   Genes: GYMC52_1994 or GYMC52_2723

11. primary_alcohol:NAD+ oxidoreductase (MNXR5765_i), EC 1.1.1.1, 1.1.1.71
   H(+) + NADH(2-) + aldehyde <=> NAD(+) + a primary alcohol  (intracellular)
   Genes: GYMC52_2810

12. (S)-3-Hydroxytetradecanoyl-CoA:NAD+ oxidoreductase (MNXR2905_i), EC 1.1.1.211, 1.1.1.35
   H(+) + NADH(2-) + 3-oxotetradecanoyl-CoA <=> (S)-3-hydroxytetradecanoyl-CoA + NAD(+)  (intracellular)
   Genes: GYMC52_3113

13. (S)-3-Hydroxytetradecanoyl-CoA hydro-lyase (MNXR1870_i), EC 4.2.1.17, 4.2.1.74
   H2O + trans-tetradec-2-enoyl-CoA <=> (S)-3-hydroxytetradecanoyl-CoA  (intracellular)
   Genes: GYMC52_1994 or GYMC52_2723

14. Aldehyde:NAD+ oxidoreductase (MNXR5569_i), EC 1.2.1.3, 1.2.1.5
   H2O + aldehyde + NAD(+) <=> 2 H(+) + NADH(2-) + fatty acid anion  (intracellular)
   Genes: GYMC52_0375 or GYMC52_1435 or GYMC52_3326 or MetaCyc_GH52_211_MONOMER or MetaCyc_GH52_425_MONOMER or MetaCyc_GH52_1511_MONOMER or MetaCyc_GH52_1971_MONOMER or MetaCyc_GH52_1977_MONOMER or MetaCyc_GH52_2055_MONOMER or MetaCyc_GH52_2081_MONOMER or MetaCyc_GH52_2902_MONOMER or MetaCyc_GH52_3441_MONOMER

15. (S)-3-Hydroxyhexadecanoyl-CoA:NAD+ oxidoreductase (MNXR2906_i), EC 1.1.1.211, 1.1.1.35
   H(+) + NADH(2-) + 3-oxopalmitoyl-CoA(4-) <=> NAD(+) + (S)-3-hydroxypalmitoyl-CoA  (intracellular)
   Genes: GYMC52_3113

16. (S)-3-Hydroxyhexadecanoyl-CoA hydro-lyase (MNXR1871_i), EC 4.2.1.17, 4.2.1.74
   H2O + (E)-hexadec-2-enoyl-CoA <=> (S)-3-hydroxypalmitoyl-CoA  (intracellular)
   Genes: GYMC52_1994 or GYMC52_2723

17. Butanoyl-CoA:oxygen 2-oxidoreductase (MNXR54960_i), EC 1.3.3.6, 1.3.8.1, 1.3.8.7, 1.3.99.-, 1.3.99.2, 1.3.99.3
   H(+) + crotonoyl-CoA(4-) + FADH2 <=> H(+) + butanoyl-CoA + FAD  (intracellular)
   Genes: GYMC52_0928 or GYMC52_2816

18. butanoyl-CoA:acetyl-CoA C-butanoyltransferase (MNXR343_i), EC 2.3.1.155, 2.3.1.16, 2.3.1.9
   CoA + 3-oxohexanoyl-CoA <=> acetyl-CoA(4-) + butanoyl-CoA  (intracellular)
   Genes: GYMC52_1412 or GYMC52_1626 or GYMC52_3485 or GYMC52_3112

19. Hexanoyl-CoA:acetyl-CoA C-acyltransferase (MNXR344_i), EC 2.3.1.155, 2.3.1.16, 2.3.1.9
   CoA + 3-oxooctanoyl-CoA <=> acetyl-CoA(4-) + hexanoyl-CoA  (intracellular)
   Genes: GYMC52_3112

20. Octanoyl-CoA:acetyl-CoA C-acyltransferase (MNXR345_i), EC 2.3.1.155, 2.3.1.16, 2.3.1.9
   CoA + 3-oxodecanoyl-CoA <=> acetyl-CoA(4-) + octanoyl-CoA(4-)  (intracellular)
   Genes: GYMC52_3112

21. Decanoyl-CoA:acetyl-CoA C-acyltransferase (MNXR346_i), EC 2.3.1.155, 2.3.1.16, 2.3.1.9
   CoA + 3-oxolauroyl-CoA <=> acetyl-CoA(4-) + decanoyl-CoA  (intracellular)
   Genes: GYMC52_3112

22. Lauroyl-CoA:acetyl-CoA C-acyltransferase (MNXR347_i), EC 2.3.1.155, 2.3.1.16, 2.3.1.9
   CoA + 3-oxotetradecanoyl-CoA <=> acetyl-CoA(4-) + lauroyl-CoA(4-)  (intracellular)
   Genes: GYMC52_3112

23. myristoyl-CoA:acetylCoA C-myristoyltransferase (MNXR348_i), EC 2.3.1.155, 2.3.1.16, 2.3.1.9
   CoA + 3-oxopalmitoyl-CoA(4-) <=> acetyl-CoA(4-) + myristoyl-CoA(4-)  (intracellular)
   Genes: GYMC52_3112

24. Acetyl-CoA:acetyl-CoA C-acetyltransferase (MNXR341_i), EC 2.3.1.16, 2.3.1.9
   CoA + acetoacetyl-CoA(4-) <=> 2 acetyl-CoA(4-)  (intracellular)
   Genes: GYMC52_1412 or GYMC52_1626 or GYMC52_3485

25. Tetradecanoyl-CoA:(acceptor) 2,3-oxidoreductase (MNXR54965_i), EC 1.3.3.6, 1.3.8.7, 1.3.8.8, 1.3.8.9, 1.3.99.-, 1.3.99.13, 1.3.99.3
   H(+) + myristoyl-CoA(4-) + FAD <=> H(+) + FADH2 + trans-tetradec-2-enoyl-CoA  (intracellular)
   Genes: GYMC52_0928 or GYMC52_2816

26. Lauroyl-CoA:(acceptor) 2,3-oxidoreductase (MNXR54964_i), EC 1.3.3.6, 1.3.8.7, 1.3.8.8, 1.3.99.-, 1.3.99.13, 1.3.99.3
   H(+) + lauroyl-CoA(4-) + FAD <=> H(+) + FADH2 + trans-dodec-2-enoyl-CoA(4-)  (intracellular)
   Genes: GYMC52_0928 or GYMC52_2816

27. Decanoyl-CoA:(acceptor) 2,3-oxidoreductase (MNXR54963_i), EC 1.3.3.6, 1.3.8.7, 1.3.8.8, 1.3.99.-, 1.3.99.13, 1.3.99.3
   H(+) + FADH2 + trans-dec-2-enoyl-CoA <=> H(+) + decanoyl-CoA + FAD  (intracellular)
   Genes: GYMC52_0928 or GYMC52_2816

28. Octanoyl-CoA:oxygen 2-oxidoreductase (MNXR54962_i), EC 1.3.3.6, 1.3.8.7, 1.3.8.8, 1.3.99.-, 1.3.99.13, 1.3.99.3
   H(+) + octanoyl-CoA(4-) + FAD <=> H(+) + FADH2 + trans-oct-2-enoyl-CoA  (intracellular)
   Genes: GYMC52_0928 or GYMC52_2816

29. Hexanoyl-CoA:(acceptor) 2,3-oxidoreductase (MNXR54961_i), EC 1.3.3.6, 1.3.8.1, 1.3.8.7, 1.3.8.8, 1.3.99.-, 1.3.99.13, 1.3.99.2, 1.3.99.3
   H(+) + FADH2 + trans-hex-2-enoyl-CoA <=> H(+) + hexanoyl-CoA + FAD  (intracellular)
   Genes: GYMC52_0928 or GYMC52_2816

30. Palmitoyl-CoA:oxygen 2-oxidoreductase (MNXR54966_i), EC 1.3.3.6, 1.3.8.7, 1.3.8.8, 1.3.8.9, 1.3.99.-, 1.3.99.13, 1.3.99.3
   H(+) + palmitoyl-CoA + FAD <=> H(+) + FADH2 + (E)-hexadec-2-enoyl-CoA  (intracellular)
   Genes: GYMC52_0928 or GYMC52_2816

31. Palmitate:CoA ligase (AMP-forming) (MNXR2003_i), EC 6.2.1.12, 6.2.1.3
   diphosphate(3-) + AMP + palmitoyl-CoA <=> palmitate + CoA + ATP  (intracellular)
   Genes: GYMC52_0595 or GYMC52_0930 or GYMC52_2103 or GYMC52_2725 or GYMC52_2818

Genes: GYMC52_3113, GYMC52_1234, GYMC52_1407, GYMC52_1991, GYMC52_3484, GYMC52_1994, GYMC52_2723, GYMC52_1408, MetaCyc_GH52_1081_MONOMER, MetaCyc_GH52_1484_MONOMER, MetaCyc_GH52_1647_MONOMER, MetaCyc_GH52_1727_MONOMER, MetaCyc_GH52_1969_MONOMER, MetaCyc_GH52_2047_MONOMER, MetaCyc_GH52_2082_MONOMER, MetaCyc_GH52_2083_MONOMER, MetaCyc_GH52_2817_MONOMER, MetaCyc_GH52_2909_MONOMER, GYMC52_0928, GYMC52_2816, GYMC52_1412, GYMC52_1626, GYMC52_3485, GYMC52_3112, GYMC52_2810, GYMC52_0375, GYMC52_1435, GYMC52_3326, MetaCyc_GH52_211_MONOMER, MetaCyc_GH52_425_MONOMER, MetaCyc_GH52_1511_MONOMER, MetaCyc_GH52_1971_MONOMER, MetaCyc_GH52_1977_MONOMER, MetaCyc_GH52_2055_MONOMER, MetaCyc_GH52_2081_MONOMER, MetaCyc_GH52_2902_MONOMER, MetaCyc_GH52_3441_MONOMER, GYMC52_0595, GYMC52_0930, GYMC52_2103, GYMC52_2725, GYMC52_2818